Cardiolipin Biosynthesis CL(20:2(11Z,14Z)/20:5(5Z,8Z,11Z,14Z,17Z)/20:5(5Z,8Z,11Z,14Z,17Z)/22:6(4Z,7Z,10Z,13Z,16Z,19Z)) (SMP0337566)

Organism: Mus musculus
Category: Metabolite Pathway / Metabolic

Summary:
Cardiolipin (CL) is an important component of the inner mitochondrial membrane where it constitutes about 20% of the total lipid composition. It is essential for the optimal function of numerous enzymes that are involved in mitochondrial energy metabolism (Wikipedia). Cardiolipin biosynthesis occurs mainly in the mitochondria, but there also exists an alternative synthesis route for CDP-diacylglycerol that takes place in the endoplasmic reticulum. This second route may supplement this pathway. All membrane-localized enzymes are coloured dark green in the image. First, dihydroxyacetone phosphate (or glycerone phosphate) from glycolysis is used by the cytosolic enzyme glycerol-3-phosphate dehydrogenase [NAD(+)] to synthesize sn-glycerol 3-phosphate. Second, the mitochondrial outer membrane enzyme glycerol-3-phosphate acyltransferase esterifies an acyl-group to the sn-1 position of sn-glycerol 3-phosphate to form 1-acyl-sn-glycerol 3-phosphate (lysophosphatidic acid or LPA). Third, the enzyme 1-acyl-sn-glycerol-3-phosphate acyltransferase converts LPA into phosphatidic acid (PA or 1,2-diacyl-sn-glycerol 3-phosphate) by esterifying an acyl-group to the sn-2 position of the glycerol backbone. PA is then transferred to the inner mitochondrial membrane to continue cardiolipin synthesis. Fourth, magnesium-dependent phosphatidate cytidylyltransferase catalyzes the conversion of PA into CDP-diacylglycerol. Fifth, CDP-diacylglycerol--glycerol-3-phosphate 3-phosphatidyltransferase synthesizes phosphatidylglycerophosphate (PGP). Sixth, phosphatidylglycerophosphatase and protein-tyrosine phosphatase dephosphorylates PGP to form phosphatidylglycerol (PG). Last, cardiolipin synthase catalyzes the synthesis of cardiolipin by transferring a phosphatidyl group from a second CDP-diacylglycerol to PG. It requires a divalent metal cation cofactor.

Proteins:
Glycerol-3-phosphate dehydrogenase [NAD(+)], cytoplasmic (Gpd1, P13707); Glycerol-3-phosphate dehydrogenase [NAD(+)], cytoplasmic (Gpd1, Q5DTS5); 1-Acyl-sn-glycerol-3-phosphate acyltransferase epsilon (Agpat5, Q9D1E8); 1-acyl-sn-glycerol-3-phosphate acyltransferase epsilon (Agpat5, Q8CGN6); Phosphatidate cytidylyltransferase 2 (Cds2, Q99L43); Phosphatidate cytidylyltransferase 2 (Cds2, Q6NSU1); CDP-diacylglycerol--glycerol-3-phosphate 3-phosphatidyltransferase, mitochondrial (Pgs1, Q8BHF7); CDP-diacylglycerol--glycerol-3-phosphate 3-phosphatidyltransferase, mitochondrial (Pgs1, Q8R4R7); Phosphatidylglycerophosphatase and protein-tyrosine phosphatase 1 (Ptpmt1, Q66GT5); Phosphatidylglycerophosphatase and protein-tyrosine phosphatase 1 (Ptpmt1, Q9D622); Glycerol-3-phosphate acyltransferase; Cardiolipin synthase

Genes in the diagram:
Gpam, Crls1

Metabolites:
Coenzyme A; Cytidine monophosphate; Cytidine triphosphate; Dihydroxyacetone phosphate; Eicosadienoyl-CoA; Eicosapentaenoyl-CoA; Glycerol 3-phosphate; Hydrogen Ion; LysoPA(20:2(11Z,14Z)/0:0); NAD; NADH; PA(20:2(11Z,14Z)/20:5(5Z,8Z,11Z,14Z,17Z)); PG(16:0/16:0); Phosphate; Pyrophosphate; Water

Reactions among these elements:
1. Dihydroxyacetone phosphate + NADH => Glycerol 3-phosphate + NAD; catalyst: Glycerol-3-phosphate dehydrogenase [NAD(+)], cytoplasmic (Gpd1)
2. Eicosadienoyl-CoA + Glycerol 3-phosphate => Coenzyme A + LysoPA(20:2(11Z,14Z)/0:0); catalyst: Glycerol-3-phosphate acyltransferase (Gpam)
3. LysoPA(20:2(11Z,14Z)/0:0) + Eicosapentaenoyl-CoA => Coenzyme A + PA(20:2(11Z,14Z)/20:5(5Z,8Z,11Z,14Z,17Z)); catalyst: 1-Acyl-sn-glycerol-3-phosphate acyltransferase epsilon

References:
PMID 3027100, PMID 3755721, PMID 3015943, PMID 1721057, PMID 16682971, PMID 16141072